Cardiolipin Biosynthesis CL(18:4(6Z,9Z,12Z,15Z)/20:2(11Z,14Z)/18:4(6Z,9Z,12Z,15Z)/22:6(4Z,7Z,10Z,13Z,16Z,19Z)) (SMP0329490)

Organism: Mus musculus
Category: Metabolite Pathway / Metabolic

Description:
Cardiolipin (CL) is an important component of the inner mitochondrial membrane where it constitutes about 20% of the total lipid composition. It is essential for the optimal function of numerous enzymes that are involved in mitochondrial energy metabolism (Wikipedia). Cardiolipin biosynthesis occurs mainly in the mitochondria, but there also exists an alternative synthesis route for CDP-diacylglycerol that takes place in the endoplasmic reticulum. This second route may supplement this pathway. All membrane-localized enzymes are coloured dark green in the image. First, dihydroxyacetone phosphate (or glycerone phosphate) from glycolysis is used by the cytosolic enzyme glycerol-3-phosphate dehydrogenase [NAD(+)] to synthesize sn-glycerol 3-phosphate. Second, the mitochondrial outer membrane enzyme glycerol-3-phosphate acyltransferase esterifies an acyl-group to the sn-1 position of sn-glycerol 3-phosphate to form 1-acyl-sn-glycerol 3-phosphate (lysophosphatidic acid or LPA). Third, the enzyme 1-acyl-sn-glycerol-3-phosphate acyltransferase converts LPA into phosphatidic acid (PA or 1,2-diacyl-sn-glycerol 3-phosphate) by esterifying an acyl-group to the sn-2 position of the glycerol backbone. PA is then transferred to the inner mitochondrial membrane to continue cardiolipin synthesis. Fourth, magnesium-dependent phosphatidate cytidylyltransferase catalyzes the conversion of PA into CDP-diacylglycerol. Fifth, CDP-diacylglycerol--glycerol-3-phosphate 3-phosphatidyltransferase synthesizes phosphatidylglycerophosphate (PGP). Sixth, phosphatidylglycerophosphatase and protein-tyrosine phosphatase dephosphorylates PGP to form phosphatidylglycerol (PG). Last, cardiolipin synthase catalyzes the synthesis of cardiolipin by transferring a phosphatidyl group from a second CDP-diacylglycerol to PG. It requires a divalent metal cation cofactor.

References:
PMID 3027100, PMID 3755721, PMID 3015943, PMID 1721057, PMID 16682971, PMID 16141072